Cardiolipin Biosynthesis CL(11:0/i-15:0/21:0/21:0) (SMP0614795)

Organism: Rattus norvegicus
Category: Metabolite Pathway / Metabolic
Propagated by homology from SMP0187991

Description
Cardiolipin (CL) is an important component of the inner mitochondrial membrane where it constitutes about 20% of the total lipid composition. It is essential for the optimal function of numerous enzymes that are involved in mitochondrial energy metabolism (Wikipedia). Cardiolipin biosynthesis occurs mainly in the mitochondria, but there also exists an alternative synthesis route for CDP-diacylglycerol that takes place in the endoplasmic reticulum. This second route may supplement this pathway. All membrane-localized enzymes are coloured dark green in the image. First, dihydroxyacetone phosphate (or glycerone phosphate) from glycolysis is used by the cytosolic enzyme glycerol-3-phosphate dehydrogenase [NAD(+)] to synthesize sn-glycerol 3-phosphate. Second, the mitochondrial outer membrane enzyme glycerol-3-phosphate acyltransferase esterifies an acyl-group to the sn-1 position of sn-glycerol 3-phosphate to form 1-acyl-sn-glycerol 3-phosphate (lysophosphatidic acid or LPA). Third, the enzyme 1-acyl-sn-glycerol-3-phosphate acyltransferase converts LPA into phosphatidic acid (PA or 1,2-diacyl-sn-glycerol 3-phosphate) by esterifying an acyl-group to the sn-2 position of the glycerol backbone. PA is then transferred to the inner mitochondrial membrane to continue cardiolipin synthesis. Fourth, magnesium-dependent phosphatidate cytidylyltransferase catalyzes the conversion of PA into CDP-diacylglycerol. Fifth, CDP-diacylglycerol--glycerol-3-phosphate 3-phosphatidyltransferase synthesizes phosphatidylglycerophosphate (PGP). Sixth, phosphatidylglycerophosphatase and protein-tyrosine phosphatase dephosphorylates PGP to form phosphatidylglycerol (PG). Last, cardiolipin synthase catalyzes the synthesis of cardiolipin by transferring a phosphatidyl group from a second CDP-diacylglycerol to PG. It requires a divalent metal cation cofactor.

References
PMID 15057822, PMID 22673903, PMID 15489334, PMID 15632090